AGORA2 Vibrio parahaemolyticus FORC 008: Glycerophospholipid metabolism (part 1 of 2)
Organism: Vibrio parahaemolyticus FORC 008
181 reactions and 27 genes.

- 14-methyl-hexa-decanoyl-ACP + Coenzyme A <-> acyl carrier protein + fa12coa,Anteiso-C17:0 CoA Anteisoheptadecanoyl-CoA in the cytosol. 14-methyl-hexa-decanoyl-ACP[acyl-carrier-protein] transferase (EC 2.3.1.180), encoded by Vibrio_parahaemolyticus_FORC_008__.RAST.CDS.959.
- 2-methylbutanoyl-CoA(4-) + acyl carrier protein <-> 2-methylbutanoyl-ACP,2-methylbutyryl-ACP + Coenzyme A in the cytosol. 2-methylbutanoyl-CoA[acyl-carrier-protein] transferase (EC 2.3.1.180), encoded by Vibrio_parahaemolyticus_FORC_008__.RAST.CDS.959.
- 12-methyl-tetra-decanoyl-ACP + Coenzyme A <-> acyl carrier protein + fa4coa,Anteiso-C15:0 CoA Anteisopentadecanoyl-CoA in the cytosol. 12-methyl-tetra-decanoyl-ACP[acyl-carrier-protein] transferase (EC 2.3.1.180), encoded by Vibrio_parahaemolyticus_FORC_008__.RAST.CDS.959.
- acyl carrier protein + isobutyryl-CoA(4-) <-> 2-methylpropionyl-ACP,isobutyryl-ACP + Coenzyme A in the cytosol. 2-methylpropionyl-CoA[acyl-carrier-protein] transferase (EC 2.3.1.180), encoded by Vibrio_parahaemolyticus_FORC_008__.RAST.CDS.959.
- 14-methyl-pentadecanoyl-ACP + Coenzyme A <-> acyl carrier protein + fa6coa,Iso-C16:0 CoA Isohexadecanoyl-CoA in the cytosol. 14-methyl-pentadecanoyl-ACP[acyl-carrier-protein] transferase (EC 2.3.1.180), encoded by Vibrio_parahaemolyticus_FORC_008__.RAST.CDS.959.
- 15-methyl-hexa-decanoyl-ACP + Coenzyme A <-> acyl carrier protein + fa11coa, Iso-C17:0 CoA Isoheptadecanoyl-CoA in the cytosol. 15-methyl-hexa-decanoyl-ACP[acyl-carrier-protein] transferase (EC 2.3.1.180), encoded by Vibrio_parahaemolyticus_FORC_008__.RAST.CDS.959.
- 13-methyl-tetra-decanoyl-ACP + Coenzyme A <-> acyl carrier protein + fa3coa,Iso-C15:0 CoA Isopentadecanoyl-CoA in the cytosol. 13-methyl-tetra-decanoyl-ACP[acyl-carrier-protein] transferase (EC 2.3.1.180), encoded by Vibrio_parahaemolyticus_FORC_008__.RAST.CDS.959.
- 12-methyl-tridecanoyl-ACP + Coenzyme A <-> acyl carrier protein + fa1coa,Iso-C14:0 CoA Isotetradecanoyl-CoA in the cytosol. 12-methyl-tridecanoyl-ACP[acyl-carrier-protein] transferase (EC 2.3.1.180), encoded by Vibrio_parahaemolyticus_FORC_008__.RAST.CDS.959.
- acyl carrier protein + Isovaleryl-CoA <-> 3-methylbutanoyl-ACP,isovaleryl-ACP + Coenzyme A in the cytosol. 3-methylbutanoyl-CoA[acyl-carrier-protein] transferase (EC 2.3.1.180), encoded by Vibrio_parahaemolyticus_FORC_008__.RAST.CDS.959.
- Coenzyme A + Palmitoyl-ACP (n-C16:0ACP) <-> acyl carrier protein + Palmitoyl-CoA (n-C16:0CoA) in the cytosol. hexadecanoyl-ACP[acyl-carrier-protein] transferase (EC 2.3.1.180), encoded by Vibrio_parahaemolyticus_FORC_008__.RAST.CDS.959.
- Coenzyme A + Octadecanoyl-ACP (n-C18:0ACP) <-> acyl carrier protein + Stearoyl-CoA (n-C18:0CoA) in the cytosol. stearyl-ACP[acyl-carrier-protein] transferase (EC 2.3.1.180), encoded by Vibrio_parahaemolyticus_FORC_008__.RAST.CDS.959.
- Coenzyme A + Myristoyl-ACP (n-C14:0ACP) <-> acyl carrier protein + Tetradecanoyl-CoA (n-C14:0CoA) in the cytosol. tetradecanoyl-ACP[acyl-carrier-protein] transferase (EC 2.3.1.180), encoded by Vibrio_parahaemolyticus_FORC_008__.RAST.CDS.959.
- 1-tetradecanoyl-sn-glycerol 3-phosphate + Tetradecanoyl-CoA (n-C14:0CoA) -> Coenzyme A + 1,2-ditetradecanoyl-sn-glycerol 3-phosphate in the cytosol. myristoyl-1-acylglycerol-3-phosphate O-acyltransferase (EC 2.3.1.51), encoded by Vibrio_parahaemolyticus_FORC_008__.RAST.CDS.2116 or Vibrio_parahaemolyticus_FORC_008__.RAST.CDS.4298 or Vibrio_parahaemolyticus_FORC_008__.RAST.CDS.369.
- CTP + proton + 1,2-ditetradecanoyl-sn-glycerol 3-phosphate -> CDP-1,2-ditetradecanoylglycerol + Diphosphate in the cytosol. CDP-diacylglycerol synthetase (n-C14:0) (EC 2.7.7.41), encoded by Vibrio_parahaemolyticus_FORC_008__.RAST.CDS.711.
- CDP-1,2-ditetradecanoylglycerol + Glycerol 3-phosphate -> CMP + proton + Phosphatidylglycerophosphate (ditetradecanoyl, n-C14:0) in the cytosol. Phosphatidylglycerol synthase (n-C14:0) (EC 2.7.8.5), encoded by Vibrio_parahaemolyticus_FORC_008__.RAST.CDS.1069.
- Water + Phosphatidylglycerophosphate (ditetradecanoyl, n-C14:0) -> Phosphatidylglycerol (ditetradecanoyl, n-C14:0) + hydrogenphosphate in the cytosol. phosphatidylglycerol phosphate phosphatase (n-C14:0) (EC 3.1.3.27), encoded by Vibrio_parahaemolyticus_FORC_008__.RAST.CDS.2353 or Vibrio_parahaemolyticus_FORC_008__.RAST.CDS.3166.
- 2 Phosphatidylglycerol (ditetradecanoyl, n-C14:0) <-> cardiolipin (tetratetradecanoyl, n-C14:0) + Glycerol in the cytosol. myristoyl-cardiolipin synthase (EC 2.7.8.-), encoded by Vibrio_parahaemolyticus_FORC_008__.RAST.CDS.1887 or Vibrio_parahaemolyticus_FORC_008__.RAST.CDS.3375.
- 2 Phosphatidylglycerol (dihexadecanoyl, n-C16:0) <-> cardiolipin (tetrahexadecanoyl, n-C16:0) + Glycerol in the cytosol. palmitoyl-cardiolipin synthase (EC 2.7.8.-), encoded by Vibrio_parahaemolyticus_FORC_008__.RAST.CDS.3375 or Vibrio_parahaemolyticus_FORC_008__.RAST.CDS.1887.
- 2 Phosphatidylglycerol (dioctadecanoyl, n-C18:0) <-> cardiolipin (tetraoctadecanoyl, n-C18:0) + Glycerol in the cytosol. stearoyl-cardiolipin synthase (EC 2.7.8.-), encoded by Vibrio_parahaemolyticus_FORC_008__.RAST.CDS.3375 or Vibrio_parahaemolyticus_FORC_008__.RAST.CDS.1887.
- 2 Phosphatidylglycerol (12-methyl-tetradecanoyl, anteiso-C15) <-> cardiolipin (12-methyl-tetradecanoyl, anteiso-C15) + Glycerol in the cytosol. anteisopentadecanoyl-cardiolipin synthase (EC 2.7.8.-), encoded by Vibrio_parahaemolyticus_FORC_008__.RAST.CDS.1887 or Vibrio_parahaemolyticus_FORC_008__.RAST.CDS.3375.
- 2 Phosphatidylglycerol (14-methyl-hexadecanoyl, anteiso-C17) <-> cardiolipin (14-methyl-hexadecanoyl, anteiso-C17) + Glycerol in the cytosol. anteisoheptadecanoyl-cardiolipin synthase (EC 2.7.8.-), encoded by Vibrio_parahaemolyticus_FORC_008__.RAST.CDS.1887 or Vibrio_parahaemolyticus_FORC_008__.RAST.CDS.3375.
- 2 Phosphatidylglycerol (12-methyltridecanoyl, iso-C14) <-> cardiolipin (12-methyl-tridecanoyl, iso-C14) + Glycerol in the cytosol. isotetradecanoyl-cardiolipin synthase (EC 2.7.8.-), encoded by Vibrio_parahaemolyticus_FORC_008__.RAST.CDS.3375 or Vibrio_parahaemolyticus_FORC_008__.RAST.CDS.1887.
- 2 Phosphatidylglycerol (13-methyltetradecanoyl, iso-C15) <-> cardiolipin (13-methyl-tetradecanoyl, iso-C15) + Glycerol in the cytosol. isopentadecanoyl-cardiolipin synthase (EC 2.7.8.-), encoded by Vibrio_parahaemolyticus_FORC_008__.RAST.CDS.1887 or Vibrio_parahaemolyticus_FORC_008__.RAST.CDS.3375.
- 2 Phosphatidylglycerol (14-methylpentadecanoyl, iso-C16) <-> cardiolipin (14-methyl-pentadecanoyl, iso-C16) + Glycerol in the cytosol. isohexadecanoyl-cardiolipin synthase (EC 2.7.8.-), encoded by Vibrio_parahaemolyticus_FORC_008__.RAST.CDS.3375 or Vibrio_parahaemolyticus_FORC_008__.RAST.CDS.1887.
- 2 Phosphatidylglycerol (15-methyl-hexadecanoyl, iso-C17) <-> cardiolipin (15-methyl-hexadecanoyl, iso-C17) + Glycerol in the cytosol. isoheptadecanoyl-cardiolipin synthase (EC 2.7.8.-), encoded by Vibrio_parahaemolyticus_FORC_008__.RAST.CDS.1887 or Vibrio_parahaemolyticus_FORC_008__.RAST.CDS.3375.
- ATP + Glycerol -> ADP + Glycerol 3-phosphate + proton in the cytosol. Glycerol Kinase (EC 2.7.1.30), encoded by Vibrio_parahaemolyticus_FORC_008__.RAST.CDS.637.
- Dodecanoyl-ACP (n-C12:0ACP) + Glycerol 3-phosphate -> 1-acyl-sn-glycerol 3-phosphate(2-) + acyl carrier protein in the cytosol. glycerol-3-phosphate acyltransferase (C12:0) (EC 2.3.1.15), encoded by Vibrio_parahaemolyticus_FORC_008__.RAST.CDS.98 or (Vibrio_parahaemolyticus_FORC_008__.RAST.CDS.957 and Vibrio_parahaemolyticus_FORC_008__.RAST.CDS.2638).
- 1-acyl-sn-glycerol 3-phosphate(2-) + Dodecanoyl-ACP (n-C12:0ACP) -> acyl carrier protein + 1,2-didodecanoyl-sn-glycerol 3-phosphate in the cytosol. 1-tetradecanoyl-sn-glycerol 3-phosphate O-acyltransferase (n-C12:0) (EC 2.3.1.51), encoded by Vibrio_parahaemolyticus_FORC_008__.RAST.CDS.2116 or Vibrio_parahaemolyticus_FORC_008__.RAST.CDS.4298 or Vibrio_parahaemolyticus_FORC_008__.RAST.CDS.369.
- CTP + proton + 1,2-didodecanoyl-sn-glycerol 3-phosphate -> CDP-1,2-didodecanoylglycerol + Diphosphate in the cytosol. CDP-diacylglycerol synthetase (n-C12:0) (EC 2.7.7.41), encoded by Vibrio_parahaemolyticus_FORC_008__.RAST.CDS.711.
- CDP-1,2-didodecanoylglycerol + Glycerol 3-phosphate -> CMP + proton + Phosphatidylglycerophosphate (didodecanoyl, n-C12:0) in the cytosol. Phosphatidylglycerol synthase (n-C12:0) (EC 2.7.8.5), encoded by Vibrio_parahaemolyticus_FORC_008__.RAST.CDS.1069.
- Water + Phosphatidylglycerophosphate (didodecanoyl, n-C12:0) -> Phosphatidylglycerol (didodecanoyl, n-C12:0) + hydrogenphosphate in the cytosol. phosphatidylglycerol phosphate phosphatase (n-C14:0) (EC 3.1.3.27), encoded by Vibrio_parahaemolyticus_FORC_008__.RAST.CDS.2353 or Vibrio_parahaemolyticus_FORC_008__.RAST.CDS.3166.
- CDP-1,2-didodecanoylglycerol + L-serine -> CMP + proton + phosphatidylserine (didodecanoyl, n-C12:0) in the cytosol. Phosphatidylserine syntase (n-C12:0) (EC 2.7.8.8), encoded by Vibrio_parahaemolyticus_FORC_008__.RAST.CDS.110.
- proton + phosphatidylserine (didodecanoyl, n-C12:0) -> Carbon dioxide + phosphatidylethanolamine (didodecanoyl, n-C12:0) in the cytosol. Phosphatidylserine decarboxylase (n-C12:0) (EC 4.1.1.65), encoded by Vibrio_parahaemolyticus_FORC_008__.RAST.CDS.207.
- 1-acyl-sn-glycerol 3-phosphate(2-) + Water -> laurate + Glycerol 3-phosphate + proton in the cytosol. Lysophospholipase L1 (2-acylglycerophosphotidate, n-C12:0) (EC 3.1.1.5), encoded by Vibrio_parahaemolyticus_FORC_008__.RAST.CDS.72.
- Glycerol 3-phosphate + Myristoyl-ACP (n-C14:0ACP) -> 1-tetradecanoyl-sn-glycerol 3-phosphate + acyl carrier protein in the cytosol. glycerol-3-phosphate acyltransferase (C14:0) (EC 2.3.1.15), encoded by Vibrio_parahaemolyticus_FORC_008__.RAST.CDS.98 or (Vibrio_parahaemolyticus_FORC_008__.RAST.CDS.957 and Vibrio_parahaemolyticus_FORC_008__.RAST.CDS.2638).
- 1-tetradecanoyl-sn-glycerol 3-phosphate + Myristoyl-ACP (n-C14:0ACP) -> acyl carrier protein + 1,2-ditetradecanoyl-sn-glycerol 3-phosphate in the cytosol. 1-tetradecanoyl-sn-glycerol 3-phosphate O-acyltransferase (n-C14:0) (EC 2.3.1.51), encoded by Vibrio_parahaemolyticus_FORC_008__.RAST.CDS.2116 or Vibrio_parahaemolyticus_FORC_008__.RAST.CDS.369 or Vibrio_parahaemolyticus_FORC_008__.RAST.CDS.4298.
- 1-tetradecanoyl-sn-glycerol 3-phosphate + Water -> Glycerol 3-phosphate + proton + tetradecanoate (n-C14:0) in the cytosol. Lysophospholipase L1 (2-acylglycerophosphotidate, n-C14:0) (EC 3.1.1.5), encoded by Vibrio_parahaemolyticus_FORC_008__.RAST.CDS.72.
- Glycerol 3-phosphate + cis-tetradec-7-enoyl-[acyl-carrier protein] (n-C14:1) -> 1-tetradec-7-enoyl-sn-glycerol 3-phosphate + acyl carrier protein in the cytosol. glycerol-3-phosphate acyltransferase (C14:1) (EC 2.3.1.15), encoded by Vibrio_parahaemolyticus_FORC_008__.RAST.CDS.98 or (Vibrio_parahaemolyticus_FORC_008__.RAST.CDS.2638 and Vibrio_parahaemolyticus_FORC_008__.RAST.CDS.957).
- 1-tetradec-7-enoyl-sn-glycerol 3-phosphate + cis-tetradec-7-enoyl-[acyl-carrier protein] (n-C14:1) -> acyl carrier protein + 1,2-ditetradec-7-enoyl-sn-glycerol 3-phosphate in the cytosol. 1-tetradec-7-enoyl-sn-glycerol 3-phosphate O-acyltransferase (n-C14:1) (EC 2.3.1.51), encoded by Vibrio_parahaemolyticus_FORC_008__.RAST.CDS.4298 or Vibrio_parahaemolyticus_FORC_008__.RAST.CDS.369 or Vibrio_parahaemolyticus_FORC_008__.RAST.CDS.2116.
- CTP + proton + 1,2-ditetradec-7-enoyl-sn-glycerol 3-phosphate -> CDP-1,2-ditetradec-7-enoylglycerol + Diphosphate in the cytosol. CDP-diacylglycerol synthetase (n-C14:1) (EC 2.7.7.41), encoded by Vibrio_parahaemolyticus_FORC_008__.RAST.CDS.711.
- CDP-1,2-ditetradec-7-enoylglycerol + Glycerol 3-phosphate -> CMP + proton + Phosphatidylglycerophosphate (ditetradec-7-enoyl, n-C14:1) in the cytosol. Phosphatidylglycerol synthase (n-C14:1) (EC 2.7.8.5), encoded by Vibrio_parahaemolyticus_FORC_008__.RAST.CDS.1069.
- Water + Phosphatidylglycerophosphate (ditetradec-7-enoyl, n-C14:1) -> Phosphatidylglycerol (ditetradec-7-enoyl, n-C14:1) + hydrogenphosphate in the cytosol. phosphatidylglycerol phosphate phosphatase (n-C14:1) (EC 3.1.3.27), encoded by Vibrio_parahaemolyticus_FORC_008__.RAST.CDS.2353 or Vibrio_parahaemolyticus_FORC_008__.RAST.CDS.3166.
- CDP-1,2-ditetradec-7-enoylglycerol + L-serine -> CMP + proton + phosphatidylserine (ditetradec-7-enoyl, n-C14:1) in the cytosol. Phosphatidylserine syntase (n-C14:1) (EC 2.7.8.8), encoded by Vibrio_parahaemolyticus_FORC_008__.RAST.CDS.110.
- proton + phosphatidylserine (ditetradec-7-enoyl, n-C14:1) -> Carbon dioxide + phosphatidylethanolamine (ditetradec-7-enoyl, n-C14:1) in the cytosol. Phosphatidylserine decarboxylase (n-C14:1) (EC 4.1.1.65), encoded by Vibrio_parahaemolyticus_FORC_008__.RAST.CDS.207.
- 1-tetradec-7-enoyl-sn-glycerol 3-phosphate + Water -> Glycerol 3-phosphate + proton + tetradecenoate (n-C14:1) in the cytosol. Lysophospholipase L1 (2-acylglycerophosphotidate, n-C14:1) (EC 3.1.1.5), encoded by Vibrio_parahaemolyticus_FORC_008__.RAST.CDS.72.
- Glycerol 3-phosphate + Palmitoyl-ACP (n-C16:0ACP) -> 1-hexadecanoyl-sn-glycerol 3-phosphate + acyl carrier protein in the cytosol. glycerol-3-phosphate acyltransferase (C16:0) (EC 2.3.1.15), encoded by Vibrio_parahaemolyticus_FORC_008__.RAST.CDS.98 or (Vibrio_parahaemolyticus_FORC_008__.RAST.CDS.957 and Vibrio_parahaemolyticus_FORC_008__.RAST.CDS.2638).
- 1-hexadecanoyl-sn-glycerol 3-phosphate + Palmitoyl-CoA (n-C16:0CoA) -> Coenzyme A + 1,2-dihexadecanoyl-sn-glycerol 3-phosphate in the cytosol. palmitoyl-1-acylglycerol-3-phosphate O-acyltransferase (EC 2.3.1.51), encoded by Vibrio_parahaemolyticus_FORC_008__.RAST.CDS.2116 or Vibrio_parahaemolyticus_FORC_008__.RAST.CDS.369 or Vibrio_parahaemolyticus_FORC_008__.RAST.CDS.4298.
- CTP + proton + 1,2-dihexadecanoyl-sn-glycerol 3-phosphate -> CDP-1,2-dihexadecanoylglycerol + Diphosphate in the cytosol. CDP-diacylglycerol synthetase (n-C16:0) (EC 2.7.7.41), encoded by Vibrio_parahaemolyticus_FORC_008__.RAST.CDS.711.
- CDP-1,2-dihexadecanoylglycerol + Glycerol 3-phosphate -> CMP + proton + Phosphatidylglycerophosphate (dihexadecanoyl, n-C16:0) in the cytosol. Phosphatidylglycerol synthase (n-C16:0) (EC 2.7.8.5), encoded by Vibrio_parahaemolyticus_FORC_008__.RAST.CDS.1069.
- Water + Phosphatidylglycerophosphate (dihexadecanoyl, n-C16:0) -> Phosphatidylglycerol (dihexadecanoyl, n-C16:0) + hydrogenphosphate in the cytosol. phosphatidylglycerol phosphate phosphatase (n-C16:0) (EC 3.1.3.27), encoded by Vibrio_parahaemolyticus_FORC_008__.RAST.CDS.2353 or Vibrio_parahaemolyticus_FORC_008__.RAST.CDS.3166.
- CDP-1,2-dihexadecanoylglycerol + L-serine -> CMP + proton + phosphatidylserine (dihexadecanoyl, n-C16:0) in the cytosol. Phosphatidylserine syntase (n-C16:0) (EC 2.7.8.8), encoded by Vibrio_parahaemolyticus_FORC_008__.RAST.CDS.110.
- proton + phosphatidylserine (dihexadecanoyl, n-C16:0) -> Carbon dioxide + phosphatidylethanolamine (dihexadecanoyl, n-C16:0) in the cytosol. Phosphatidylserine decarboxylase (n-C16:0) (EC 4.1.1.65), encoded by Vibrio_parahaemolyticus_FORC_008__.RAST.CDS.207.
- 1-hexadecanoyl-sn-glycerol 3-phosphate + Palmitoyl-ACP (n-C16:0ACP) -> acyl carrier protein + 1,2-dihexadecanoyl-sn-glycerol 3-phosphate in the cytosol. 1-hexadecanoyl-sn-glycerol 3-phosphate O-acyltransferase (n-C16:0) (EC 2.3.1.51), encoded by Vibrio_parahaemolyticus_FORC_008__.RAST.CDS.4298 or Vibrio_parahaemolyticus_FORC_008__.RAST.CDS.369 or Vibrio_parahaemolyticus_FORC_008__.RAST.CDS.2116.
- 1-hexadecanoyl-sn-glycerol 3-phosphate + Water -> Glycerol 3-phosphate + proton + Hexadecanoate (n-C16:0) in the cytosol. Lysophospholipase L1 (2-acylglycerophosphotidate, n-C16:0) (EC 3.1.1.5), encoded by Vibrio_parahaemolyticus_FORC_008__.RAST.CDS.72.
- Glycerol 3-phosphate + cis-hexadec-9-enoyl-[acyl-carrier protein] (n-C16:1) -> 1-hexadec-9-enoyl-sn-glycerol 3-phosphate + acyl carrier protein in the cytosol. glycerol-3-phosphate acyltransferase (C16:1) (EC 2.3.1.15), encoded by Vibrio_parahaemolyticus_FORC_008__.RAST.CDS.98 or (Vibrio_parahaemolyticus_FORC_008__.RAST.CDS.957 and Vibrio_parahaemolyticus_FORC_008__.RAST.CDS.2638).
- 1-hexadec-9-enoyl-sn-glycerol 3-phosphate + cis-hexadec-9-enoyl-[acyl-carrier protein] (n-C16:1) -> acyl carrier protein + 1,2-dihexadec-9-enoyl-sn-glycerol 3-phosphate in the cytosol. 1-hexadec-7-enoyl-sn-glycerol 3-phosphate O-acyltransferase (n-C16:1) (EC 2.3.1.51), encoded by Vibrio_parahaemolyticus_FORC_008__.RAST.CDS.2116 or Vibrio_parahaemolyticus_FORC_008__.RAST.CDS.369 or Vibrio_parahaemolyticus_FORC_008__.RAST.CDS.4298.
- CTP + proton + 1,2-dihexadec-9-enoyl-sn-glycerol 3-phosphate -> CDP-1,2-dihexadec-9-enoylglycerol + Diphosphate in the cytosol. CDP-diacylglycerol synthetase (n-C16:1) (EC 2.7.7.41), encoded by Vibrio_parahaemolyticus_FORC_008__.RAST.CDS.711.
- CDP-1,2-dihexadec-9-enoylglycerol + Glycerol 3-phosphate -> CMP + proton + Phosphatidylglycerophosphate (dihexadec-9-enoyl, n-C16:1) in the cytosol. Phosphatidylglycerol synthase (n-C16:1) (EC 2.7.8.5), encoded by Vibrio_parahaemolyticus_FORC_008__.RAST.CDS.1069.
- Water + Phosphatidylglycerophosphate (dihexadec-9-enoyl, n-C16:1) -> Phosphatidylglycerol (dihexadec-9-enoyl, n-C16:1) + hydrogenphosphate in the cytosol. phosphatidylglycerol phosphate phosphatase (n-C16:1) (EC 3.1.3.27), encoded by Vibrio_parahaemolyticus_FORC_008__.RAST.CDS.2353 or Vibrio_parahaemolyticus_FORC_008__.RAST.CDS.3166.
- CDP-1,2-dihexadec-9-enoylglycerol + L-serine -> CMP + proton + phosphatidylserine (dihexadec-9-enoyl, n-C16:1) in the cytosol. Phosphatidylserine syntase (n-C16:1) (EC 2.7.8.8), encoded by Vibrio_parahaemolyticus_FORC_008__.RAST.CDS.110.
- proton + phosphatidylserine (dihexadec-9-enoyl, n-C16:1) -> Carbon dioxide + phosphatidylethanolamine (dihexadec-9enoyl, n-C16:1) in the cytosol. Phosphatidylserine decarboxylase (n-C16:1) (EC 4.1.1.65), encoded by Vibrio_parahaemolyticus_FORC_008__.RAST.CDS.207.
- 1-hexadec-9-enoyl-sn-glycerol 3-phosphate + Water -> Glycerol 3-phosphate + proton + Hexadecenoate (n-C16:1) in the cytosol. Lysophospholipase L1 (2-acylglycerophosphotidate, n-C16:1) (EC 3.1.1.5), encoded by Vibrio_parahaemolyticus_FORC_008__.RAST.CDS.72.
- Glycerol 3-phosphate + Octadecanoyl-ACP (n-C18:0ACP) -> 1-octadecanoyl-sn-glycerol 3-phosphate + acyl carrier protein in the cytosol. glycerol-3-phosphate acyltransferase (C18:0) (EC 2.3.1.15), encoded by Vibrio_parahaemolyticus_FORC_008__.RAST.CDS.98 or (Vibrio_parahaemolyticus_FORC_008__.RAST.CDS.957 and Vibrio_parahaemolyticus_FORC_008__.RAST.CDS.2638).
- 1-octadecanoyl-sn-glycerol 3-phosphate + Stearoyl-CoA (n-C18:0CoA) -> Coenzyme A + 1,2-dioctadecanoyl-sn-glycerol 3-phosphate in the cytosol. stearoyl-1-acylglycerol-3-phosphate O-acyltransferase (EC 2.3.1.51), encoded by Vibrio_parahaemolyticus_FORC_008__.RAST.CDS.2116 or Vibrio_parahaemolyticus_FORC_008__.RAST.CDS.369 or Vibrio_parahaemolyticus_FORC_008__.RAST.CDS.4298.
- CTP + proton + 1,2-dioctadecanoyl-sn-glycerol 3-phosphate -> CDP-1,2-dioctadecanoylglycerol + Diphosphate in the cytosol. CDP-diacylglycerol synthetase (n-C18:0) (EC 2.7.7.41), encoded by Vibrio_parahaemolyticus_FORC_008__.RAST.CDS.711.
- CDP-1,2-dioctadecanoylglycerol + Glycerol 3-phosphate -> CMP + proton + Phosphatidylglycerophosphate (dioctadecanoyl, n-C18:0) in the cytosol. Phosphatidylglycerol synthase (n-C18:0) (EC 2.7.8.5), encoded by Vibrio_parahaemolyticus_FORC_008__.RAST.CDS.1069.
- Water + Phosphatidylglycerophosphate (dioctadecanoyl, n-C18:0) -> Phosphatidylglycerol (dioctadecanoyl, n-C18:0) + hydrogenphosphate in the cytosol. phosphatidylglycerol phosphate phosphatase (n-C18:0) (EC 3.1.3.27), encoded by Vibrio_parahaemolyticus_FORC_008__.RAST.CDS.2353 or Vibrio_parahaemolyticus_FORC_008__.RAST.CDS.3166.
- CDP-1,2-dioctadecanoylglycerol + L-serine -> CMP + proton + phosphatidylserine (dioctadecanoyl, n-C18:0) in the cytosol. Phosphatidylserine syntase (n-C18:0) (EC 2.7.8.8), encoded by Vibrio_parahaemolyticus_FORC_008__.RAST.CDS.110.
- proton + phosphatidylserine (dioctadecanoyl, n-C18:0) -> Carbon dioxide + phosphatidylethanolamine (dioctadecanoyl, n-C18:0) in the cytosol. Phosphatidylserine decarboxylase (n-C18:0) (EC 4.1.1.65), encoded by Vibrio_parahaemolyticus_FORC_008__.RAST.CDS.207.
- 1-octadecanoyl-sn-glycerol 3-phosphate + Octadecanoyl-ACP (n-C18:0ACP) -> acyl carrier protein + 1,2-dioctadecanoyl-sn-glycerol 3-phosphate in the cytosol. 1-octadecanoyl-sn-glycerol 3-phosphate O-acyltransferase (n-C18:0) (EC 2.3.1.51), encoded by Vibrio_parahaemolyticus_FORC_008__.RAST.CDS.369 or Vibrio_parahaemolyticus_FORC_008__.RAST.CDS.4298 or Vibrio_parahaemolyticus_FORC_008__.RAST.CDS.2116.
- 1-octadecanoyl-sn-glycerol 3-phosphate + Water -> Glycerol 3-phosphate + proton + octadecanoate (n-C18:0) in the cytosol. Lysophospholipase L1 (2-acylglycerophosphotidate, n-C18:0) (EC 3.1.1.5), encoded by Vibrio_parahaemolyticus_FORC_008__.RAST.CDS.72.
- Glycerol 3-phosphate + cis-octadec-11-enoyl-[acyl-carrier protein] (n-C18:1) -> 1-octadec-11-enoyl-sn-glycerol 3-phosphate + acyl carrier protein in the cytosol. glycerol-3-phosphate acyltransferase (C18:1) (EC 2.3.1.15), encoded by Vibrio_parahaemolyticus_FORC_008__.RAST.CDS.98 or (Vibrio_parahaemolyticus_FORC_008__.RAST.CDS.2638 and Vibrio_parahaemolyticus_FORC_008__.RAST.CDS.957).
- 1-octadec-11-enoyl-sn-glycerol 3-phosphate + cis-octadec-11-enoyl-[acyl-carrier protein] (n-C18:1) -> acyl carrier protein + 1,2-dioctadec-11-enoyl-sn-glycerol 3-phosphate in the cytosol. 1-octadec-7-enoyl-sn-glycerol 3-phosphate O-acyltransferase (n-C18:1) (EC 2.3.1.51), encoded by Vibrio_parahaemolyticus_FORC_008__.RAST.CDS.4298 or Vibrio_parahaemolyticus_FORC_008__.RAST.CDS.369 or Vibrio_parahaemolyticus_FORC_008__.RAST.CDS.2116.
- CTP + proton + 1,2-dioctadec-11-enoyl-sn-glycerol 3-phosphate -> CDP-1,2-dioctadec-11-enoylglycerol + Diphosphate in the cytosol. CDP-diacylglycerol synthetase (n-C18:1) (EC 2.7.7.41), encoded by Vibrio_parahaemolyticus_FORC_008__.RAST.CDS.711.
- CDP-1,2-dioctadec-11-enoylglycerol + Glycerol 3-phosphate -> CMP + proton + Phosphatidylglycerophosphate (dioctadec-11-enoyl, n-C18:1) in the cytosol. Phosphatidylglycerol synthase (n-C18:1) (EC 2.7.8.5), encoded by Vibrio_parahaemolyticus_FORC_008__.RAST.CDS.1069.
- Water + Phosphatidylglycerophosphate (dioctadec-11-enoyl, n-C18:1) -> Phosphatidylglycerol (dioctadec-11-enoyl, n-C18:1) + hydrogenphosphate in the cytosol. phosphatidylglycerol phosphate phosphatase (n-C18:1) (EC 3.1.3.27), encoded by Vibrio_parahaemolyticus_FORC_008__.RAST.CDS.2353 or Vibrio_parahaemolyticus_FORC_008__.RAST.CDS.3166.
- CDP-1,2-dioctadec-11-enoylglycerol + L-serine -> CMP + proton + phosphatidylserine (dioctadec-11-enoyl, n-C18:1) in the cytosol. Phosphatidylserine syntase (n-C18:1) (EC 2.7.8.8), encoded by Vibrio_parahaemolyticus_FORC_008__.RAST.CDS.110.
- proton + phosphatidylserine (dioctadec-11-enoyl, n-C18:1) -> Carbon dioxide + phosphatidylethanolamine (dioctadec-11-enoyl, n-C18:1) in the cytosol. Phosphatidylserine decarboxylase (n-C18:1) (EC 4.1.1.65), encoded by Vibrio_parahaemolyticus_FORC_008__.RAST.CDS.207.
- 1-octadec-11-enoyl-sn-glycerol 3-phosphate + Water -> Glycerol 3-phosphate + proton + octadecenoate (n-C18:1) in the cytosol. Lysophospholipase L1 (2-acylglycerophosphotidate, n-C18:1) (EC 3.1.1.5), encoded by Vibrio_parahaemolyticus_FORC_008__.RAST.CDS.72.
- fa4coa,Anteiso-C15:0 CoA Anteisopentadecanoyl-CoA + Glycerol 3-phosphate + proton -> 1-anteisopentadecanoyl-sn-glycerol 3-phosphate (12-methyl-tetradecanoyl, anteiso-C15) + Coenzyme A in the cytosol. anteisopentadecanoyl-glycerol-3-phosphate O-acyltransferase (EC 2.3.1.15), encoded by Vibrio_parahaemolyticus_FORC_008__.RAST.CDS.98 or (Vibrio_parahaemolyticus_FORC_008__.RAST.CDS.957 and Vibrio_parahaemolyticus_FORC_008__.RAST.CDS.2638).
- 1-anteisopentadecanoyl-sn-glycerol 3-phosphate (12-methyl-tetradecanoyl, anteiso-C15) + fa4coa,Anteiso-C15:0 CoA Anteisopentadecanoyl-CoA -> Coenzyme A + proton + 1,2-dianteisopentadecanoyl-sn-glycerol 3-phosphate (12-methyl-tetradecanoyl, anteiso-C15) in the cytosol. anteisopentadecanoyl-1-acylglycerol-3-phosphate O-acyltransferase (EC 2.3.1.51), encoded by Vibrio_parahaemolyticus_FORC_008__.RAST.CDS.2116 or Vibrio_parahaemolyticus_FORC_008__.RAST.CDS.4298 or Vibrio_parahaemolyticus_FORC_008__.RAST.CDS.369.
- CTP + proton + 1,2-dianteisopentadecanoyl-sn-glycerol 3-phosphate (12-methyl-tetradecanoyl, anteiso-C15) -> CDP-1,2-dianteisopentadecanoylglycerol (12-methyl-tetradecanoyl, anteiso-C15) + Diphosphate in the cytosol. anteisopentadecanoyl-phosphatidate cytidylyltransferase (EC 2.7.7.41), encoded by Vibrio_parahaemolyticus_FORC_008__.RAST.CDS.711.
- CDP-1,2-dianteisopentadecanoylglycerol (12-methyl-tetradecanoyl, anteiso-C15) + Glycerol 3-phosphate -> CMP + proton + Phosphatidylglycerophosphate (12-methyl-tetradecanoyl, anteiso-C15) in the cytosol. anteisopentadecanoyl-CDPdiacylglycerolsn-glycerol-3-phosphate 3-phosphatidyltransferase (EC 2.7.8.5), encoded by Vibrio_parahaemolyticus_FORC_008__.RAST.CDS.1069.
- Water + Phosphatidylglycerophosphate (12-methyl-tetradecanoyl, anteiso-C15) -> Phosphatidylglycerol (12-methyl-tetradecanoyl, anteiso-C15) + hydrogenphosphate in the cytosol. anteisopentadecanoyl-Phosphatidylglycerophosphate phosphohydrolase (EC 3.1.3.27), encoded by Vibrio_parahaemolyticus_FORC_008__.RAST.CDS.2353 or Vibrio_parahaemolyticus_FORC_008__.RAST.CDS.3166.
- CDP-1,2-dianteisopentadecanoylglycerol (12-methyl-tetradecanoyl, anteiso-C15) + L-serine -> CMP + proton + Phosphatidylserine (12-methyl-tetradecanoyl, anteiso-C15) in the cytosol. anteisopentadecanoyl-CDPdiacylglycerol-serine O-phosphatidyltransferase (EC 2.7.8.8), encoded by Vibrio_parahaemolyticus_FORC_008__.RAST.CDS.110.
- proton + Phosphatidylserine (12-methyl-tetradecanoyl, anteiso-C15) -> Carbon dioxide + Phosphatidylethanolamine (12-methyl-tetradecanoyl, anteiso-C15) in the cytosol. anteisopentadecanoyl-phosphatidylserine decarboxylase (EC 4.1.1.65), encoded by Vibrio_parahaemolyticus_FORC_008__.RAST.CDS.207.
- fa12coa,Anteiso-C17:0 CoA Anteisoheptadecanoyl-CoA + Glycerol 3-phosphate -> 1-anteisoheptadecanoyl-sn-glycerol 3-phosphate (14-methyl-hexadecanoyl, anteiso-C17) + Coenzyme A in the cytosol. anteisoheptadecanoyl-glycerol-3-phosphate O-acyltransferase (EC 2.3.1.15), encoded by Vibrio_parahaemolyticus_FORC_008__.RAST.CDS.98 or (Vibrio_parahaemolyticus_FORC_008__.RAST.CDS.957 and Vibrio_parahaemolyticus_FORC_008__.RAST.CDS.2638).
- 1-anteisoheptadecanoyl-sn-glycerol 3-phosphate (14-methyl-hexadecanoyl, anteiso-C17) + fa12coa,Anteiso-C17:0 CoA Anteisoheptadecanoyl-CoA -> Coenzyme A + 1,2-dianteisoheptadecanoyl-sn-glycerol 3-phosphate (14-methyl-hexadecanoyl, anteiso-C17) in the cytosol. anteisoheptadecanoyl-1-acylglycerol-3-phosphate O-acyltransferase (EC 2.3.1.51), encoded by Vibrio_parahaemolyticus_FORC_008__.RAST.CDS.2116 or Vibrio_parahaemolyticus_FORC_008__.RAST.CDS.369 or Vibrio_parahaemolyticus_FORC_008__.RAST.CDS.4298.
- CTP + proton + 1,2-dianteisoheptadecanoyl-sn-glycerol 3-phosphate (14-methyl-hexadecanoyl, anteiso-C17) -> CDP-1,2-dianteisoheptadecanoylglycerol (14-methyl-hexadecanoyl, anteiso-C17) + Diphosphate in the cytosol. anteisoheptadecanoyl-phosphatidate cytidylyltransferase (EC 2.7.7.41), encoded by Vibrio_parahaemolyticus_FORC_008__.RAST.CDS.711.
- CDP-1,2-dianteisoheptadecanoylglycerol (14-methyl-hexadecanoyl, anteiso-C17) + Glycerol 3-phosphate -> CMP + proton + Phosphatidylglycerophosphate (14-methyl-hexadecanoyl, anteiso-C17) in the cytosol. anteisoheptadecanoyl-CDPdiacylglycerolsn-glycerol-3-phosphate 3-phosphatidyltransferase (EC 2.7.8.5), encoded by Vibrio_parahaemolyticus_FORC_008__.RAST.CDS.1069.
- Water + Phosphatidylglycerophosphate (14-methyl-hexadecanoyl, anteiso-C17) -> Phosphatidylglycerol (14-methyl-hexadecanoyl, anteiso-C17) + hydrogenphosphate in the cytosol. anteisoheptadecanoyl-Phosphatidylglycerophosphate phosphohydrolase (EC 3.1.3.27), encoded by Vibrio_parahaemolyticus_FORC_008__.RAST.CDS.2353 or Vibrio_parahaemolyticus_FORC_008__.RAST.CDS.3166.